Glycerophospholipid metabolism in Elusimicrobium minutum Pei191
Subsystem of Elusimicrobium minutum Pei191 (ModelSEED/ProjectNotebooks), a genome-scale metabolic model of Elusimicrobium minutum Pei191. It holds 4 reactions and 2 genes.
The model file names no subsystems; reactions are grouped by the subsystem or pathway that their identifiers have in BiGG, VMH, KEGG or MetaCyc, so a group may be only a fragment of its pathway.

- H2O + Glycerophosphocholine <=> Glycerol-3-phosphate + Choline in the cytosol. sn-Glycero-3-phosphocholine glycerophosphohydrolase (EC 3.1.4.2, 3.1.4.46), encoded by peg_265.
- H2O + Glycerophosphoethanolamine <=> Glycerol-3-phosphate + Aminoethanol in the cytosol. sn-Glycero-3-phosphoethanolamine glycerophosphohydrolase (EC 3.1.4.2, 3.1.4.46), encoded by peg_265.
- Glycerol-3-phosphate + NADP <=> NADPH + Glycerone-phosphate + H+ in the cytosol. sn-Glycerol-3-phosphate:NADP+ 2-oxidoreductase (EC 1.1.1.94), encoded by peg_1163.
- Glycerol-3-phosphate + NAD <=> Glycerone-phosphate + NADH + H+ in the cytosol. sn-Glycerol-3-phosphate:NAD+ 2-oxidoreductase (EC 1.1.1.8, 1.1.1.94), encoded by peg_1163.

Genes: peg_265, peg_1163